One subsystem of Gut microbiome atlas model msp_0734, a genome-scale metabolic model of Firmicutes bacterium CAG:555 (metagenomic species pangenome msp_0734): 5 reactions.
The model file names no subsystems; reactions are grouped by the subsystem or pathway that their identifiers have in BiGG, VMH, KEGG or MetaCyc, so a group may be only a fragment of its pathway.

1. Chloroacetaldehyde:NAD+ oxidoreductase, EC 1.2.1.3
   H2O + NAD + 2-Chloroethanal → NADH + 2 H+ + Chloroacetic acid  (cytosol)

2. trans-3-Chloro-2-propene-1-ol:NAD+ oxidoreductase, EC 1.1.1.1
   NAD + trans-3-Chloro-2-propene-1-ol ⇌ NADH + H+ + 3-Chloroallyl aldehyde  (cytosol)

3. rxn03552, EC 1.2.1.3
   H2O + 3-Chloroallyl aldehyde → 3 H+ + trans-3-Chloroacrylic acid  (cytosol)

4. cis-3-Chloro-2-propene-1-ol:NAD+ oxidoreductase, EC 1.1.1.1
   NAD + cis-3-Chloro-2-propene-1-ol ⇌ NADH + H+ + cis-3-Chloroallyl aldehyde  (cytosol)

5. rxn06890, EC 1.2.1.3
   H2O + cis-3-Chloroallyl aldehyde → 3 H+ + cis-3-Chloroacrylic acid  (cytosol)

Subsystem: Chloroalkane and chloroalkene degradation